One subsystem of 638_or_mb1_mdr_rdr_dp_mb2_lib_bz_fix (emmaatlls/git_repository_emma), a genome-scale metabolic model of an organism or community that the file does not name: 5 reactions and 3 genes.
The model file names no subsystems; reactions are grouped by the subsystem or pathway that their identifiers have in BiGG, VMH, KEGG or MetaCyc, so a group may be only a fragment of its pathway.

1. Alpha-N-arabinofuranosidase
   Alpha-L-Arabinan (3 subunits) + 2 H2O => 3 L-Arabinose  (extracellular space)
   Genes: PIEJJB_02893

2. D-arabinitol transport in via proton symporter
   D-Arabitol [extracellular space] + H+ [extracellular space] => D-Arabitol [cytosol] + H+ [cytosol]
   Genes: PIEJJB_01678

3. D-arabitol dehydrogenase, EC 1.1.1.11
   D-Arabitol + NAD+ <=> H+ + NADH + D-Xylulose  (cytosol)

4. Ribitol transport in via proton symporter
   H+ [extracellular space] + Ribitol [extracellular space] => H+ [cytosol] + Ribitol [cytosol]
   Genes: PIEJJB_01678

5. Ribitol dehydrogenase, EC 1.1.1.56
   NAD+ + Ribitol <=> H+ + NADH + D-Ribulose  (cytosol)
   Genes: PIEJJB_01431

Genes: PIEJJB_02893, PIEJJB_01678, PIEJJB_01431

Subsystem: Pentose and glucuronate interconversions